Valine, leucine and isoleucine degradation - Mesorhizobium sp. 8
KEGG pathway mesr00280
Organism: Mesorhizobium sp. 8 (Prokaryotes > Bacteria > Alphaproteobacteria > Mesorhizobium)
Projected from a reference pathway through KEGG orthologs, so not all of it need apply to this organism.
Only part of this genome's gene assignments is listed here.
Class: Metabolism > Amino acid metabolism

[Propanoyl-CoA metabolism, propanoyl-CoA => succinyl-CoA (module M00741, complete in this genome)]
Step 1: Propanoyl-CoA => (S)-Methylmalonyl-CoA. ATP + Propanoyl-CoA + HCO3- <=> ADP + Orthophosphate + (S)-Methylmalonyl-CoA (R01859, EC 6.4.1.3). Catalysed by propionyl-CoA carboxylase alpha subunit: FGU64_02295; propionyl-CoA carboxylase beta subunit: FGU64_03295; acetyl-CoA/propionyl-CoA/long-chain acyl-CoA carboxylase, biotin carboxylase, biotin carboxyl carrier protein: FGU64_19980.
Step 2: (S)-Methylmalonyl-CoA <=> (R)-Methylmalonyl-CoA. (R)-Methylmalonyl-CoA <=> (S)-Methylmalonyl-CoA (R02765, EC 5.1.99.1). Catalysed by methylmalonyl-CoA/ethylmalonyl-CoA epimerase: mce (FGU64_05575).
Step 3: (R)-Methylmalonyl-CoA <=> Succinyl-CoA (R00833, EC 5.4.99.2). Catalysed by methylmalonyl-CoA mutase: scpA (FGU64_22810); methylmalonyl-CoA mutase, N-terminal domain: FGU64_18110; methylmalonyl-CoA mutase, C-terminal domain: FGU64_18115.

[Further reactions]
L-Leucine <=> 4-Methyl-2-oxopentanoate. L-Leucine + 2-Oxoglutarate <=> 4-Methyl-2-oxopentanoate + L-Glutamate (R01090, EC 2.6.1.42). Catalysed by branched-chain amino acid aminotransferase: FGU64_07220, FGU64_22830.
4-Methyl-2-oxopentanoate + Thiamin diphosphate => 3-Methyl-1-hydroxybutyl-ThPP. 4-Methyl-2-oxopentanoate + Thiamin diphosphate <=> 3-Methyl-1-hydroxybutyl-ThPP + CO2 (R07601, EC 1.2.4.4). Catalysed by 2-oxoisovalerate dehydrogenase E1 component subunit beta: FGU64_13075.
3-Methyl-1-hydroxybutyl-ThPP + Enzyme N6-(lipoyl)lysine <=> [Dihydrolipoyllysine-residue (2-methylpropanoyl)transferase] S-(3-methylbutanoyl)dihydrolipoyllysine + Thiamin diphosphate (R07602, EC 1.2.4.4). Catalysed by 2-oxoisovalerate dehydrogenase E1 component subunit beta: FGU64_13075.
[Dihydrolipoyllysine-residue (2-methylpropanoyl)transferase] S-(3-methylbutanoyl)dihydrolipoyllysine => 3-Methylbutanoyl-CoA + Enzyme N6-(dihydrolipoyl)lysine. 3-Methylbutanoyl-CoA + Enzyme N6-(dihydrolipoyl)lysine <=> CoA + [Dihydrolipoyllysine-residue (2-methylpropanoyl)transferase] S-(3-methylbutanoyl)dihydrolipoyllysine (R04097, EC 2.3.1.168). Catalysed by 2-oxoisovalerate dehydrogenase E2 component (dihydrolipoyl transacylase): FGU64_13080.
Enzyme N6-(dihydrolipoyl)lysine => Enzyme N6-(lipoyl)lysine. Enzyme N6-(dihydrolipoyl)lysine + NAD+ <=> Enzyme N6-(lipoyl)lysine + NADH + H+ (R07618, EC 1.8.1.4). Catalysed by dihydrolipoyl dehydrogenase: lpdA (FGU64_03730), lpdA (FGU64_13085), FGU64_13980.
3-Methylbutanoyl-CoA => 3-Methylcrotonyl-CoA. 3-Methylbutanoyl-CoA + FAD <=> 3-Methylcrotonyl-CoA + FADH2 (R04095, EC 1.3.8.7). Catalysed by acyl-CoA dehydrogenase: FGU64_17210, FGU64_18605.
3-Methylcrotonyl-CoA => 3-Methylglutaconyl-CoA. ATP + 3-Methylcrotonyl-CoA + HCO3- <=> ADP + Orthophosphate + 3-Methylglutaconyl-CoA (R04138, EC 6.4.1.4). Catalysed by 3-methylcrotonyl-CoA carboxylase alpha subunit: FGU64_00005.
3-Methyl-2-oxobutanoic acid + Thiamin diphosphate => 2-Methyl-1-hydroxypropyl-ThPP. 3-Methyl-2-oxobutanoic acid + Thiamin diphosphate <=> 2-Methyl-1-hydroxypropyl-ThPP + CO2 (R07599, EC 1.2.4.4). Catalysed by 2-oxoisovalerate dehydrogenase E1 component subunit beta: FGU64_13075.
2-Methyl-1-hydroxypropyl-ThPP + Enzyme N6-(lipoyl)lysine <=> [Dihydrolipoyllysine-residue (2-methylpropanoyl)transferase] S-(2-methylpropanoyl)dihydrolipoyllysine + Thiamin diphosphate (R07600, EC 1.2.4.4). Catalysed by 2-oxoisovalerate dehydrogenase E1 component subunit beta: FGU64_13075.
(S)-3-Methyl-2-oxopentanoic acid + Thiamin diphosphate => 2-Methyl-1-hydroxybutyl-ThPP. (S)-3-Methyl-2-oxopentanoic acid + Thiamin diphosphate <=> 2-Methyl-1-hydroxybutyl-ThPP + CO2 (R07603, EC 1.2.4.4). Catalysed by 2-oxoisovalerate dehydrogenase E1 component subunit beta: FGU64_13075.
Enzyme N6-(lipoyl)lysine + 2-Methyl-1-hydroxybutyl-ThPP => [Dihydrolipoyllysine-residue (2-methylpropanoyl)transferase] S-(2-methylbutanoyl)dihydrolipoyllysine + Thiamin diphosphate. 2-Methyl-1-hydroxybutyl-ThPP + Enzyme N6-(lipoyl)lysine <=> [Dihydrolipoyllysine-residue (2-methylpropanoyl)transferase] S-(2-methylbutanoyl)dihydrolipoyllysine + Thiamin diphosphate (R07604, EC 1.2.4.4). Catalysed by 2-oxoisovalerate dehydrogenase E1 component subunit beta: FGU64_13075.
[Dihydrolipoyllysine-residue (2-methylpropanoyl)transferase] S-(2-methylbutanoyl)dihydrolipoyllysine => (S)-2-Methylbutanoyl-CoA + Enzyme N6-(dihydrolipoyl)lysine. (S)-2-Methylbutanoyl-CoA + Enzyme N6-(dihydrolipoyl)lysine <=> CoA + [Dihydrolipoyllysine-residue (2-methylpropanoyl)transferase] S-(2-methylbutanoyl)dihydrolipoyllysine (R03174, EC 2.3.1.168). Catalysed by 2-oxoisovalerate dehydrogenase E2 component (dihydrolipoyl transacylase): FGU64_13080.
(S)-2-Methylbutanoyl-CoA => 2-Methylbut-2-enoyl-CoA. (S)-2-Methylbutanoyl-CoA + Acceptor <=> 2-Methylbut-2-enoyl-CoA + Reduced acceptor (R03172, EC 1.3.8.7). Catalysed by acyl-CoA dehydrogenase: FGU64_17210, FGU64_18605.
2-Methylbut-2-enoyl-CoA => (2S,3S)-3-Hydroxy-2-methylbutanoyl-CoA. (2S,3S)-3-Hydroxy-2-methylbutanoyl-CoA <=> 2-Methylbut-2-enoyl-CoA + H2O (R04204, EC 4.2.1.17). Catalysed by enoyl-CoA hydratase: FGU64_21990; 3-hydroxyacyl-CoA dehydrogenase / enoyl-CoA hydratase / 3-hydroxybutyryl-CoA epimerase: FGU64_20630.
(2S,3S)-3-Hydroxy-2-methylbutanoyl-CoA <=> 2-Methylacetoacetyl-CoA. (2S,3S)-3-Hydroxy-2-methylbutanoyl-CoA + NAD+ <=> 2-Methylacetoacetyl-CoA + NADH + H+ (R04203, EC 1.1.1.35). Catalysed by 3-hydroxyacyl-CoA dehydrogenase / enoyl-CoA hydratase / 3-hydroxybutyryl-CoA epimerase: FGU64_20630.
Acetyl-CoA <=> Acetoacetyl-CoA. 2 Acetyl-CoA <=> CoA + Acetoacetyl-CoA (R00238, EC 2.3.1.9). Catalysed by acetyl-CoA C-acetyltransferase: FGU64_13575, FGU64_18125, FGU64_18240, FGU64_20620, FGU64_22775.
[Dihydrolipoyllysine-residue (2-methylpropanoyl)transferase] S-(2-methylpropanoyl)dihydrolipoyllysine => 2-Methylpropanoyl-CoA + Enzyme N6-(dihydrolipoyl)lysine. 2-Methylpropanoyl-CoA + Enzyme N6-(dihydrolipoyl)lysine <=> CoA + [Dihydrolipoyllysine-residue (2-methylpropanoyl)transferase] S-(2-methylpropanoyl)dihydrolipoyllysine (R02662, EC 2.3.1.168). Catalysed by 2-oxoisovalerate dehydrogenase E2 component (dihydrolipoyl transacylase): FGU64_13080.
2-Methylpropanoyl-CoA => 2-Methylprop-2-enoyl-CoA. 2-Methylpropanoyl-CoA + Acceptor <=> 2-Methylprop-2-enoyl-CoA + Reduced acceptor (R02661, EC 1.3.8.7). Catalysed by acyl-CoA dehydrogenase: FGU64_17210, FGU64_18605.
2-Methylprop-2-enoyl-CoA => (S)-3-Hydroxyisobutyryl-CoA. 2-Methylprop-2-enoyl-CoA + H2O <=> (S)-3-Hydroxyisobutyryl-CoA (R04224, EC 4.2.1.17). Catalysed by enoyl-CoA hydratase: FGU64_21990; 3-hydroxyacyl-CoA dehydrogenase / enoyl-CoA hydratase / 3-hydroxybutyryl-CoA epimerase: FGU64_20630.
(S)-3-Hydroxyisobutyrate <=> (S)-Methylmalonate semialdehyde. (S)-3-Hydroxyisobutyrate + NAD+ <=> (S)-Methylmalonate semialdehyde + NADH + H+ (R05066, EC 1.1.1.31). Catalysed by 3-hydroxyisobutyrate dehydrogenase: mmsB (FGU64_05170).
(S)-Methylmalonate semialdehyde => Methylmalonate. (S)-Methylmalonate semialdehyde + NAD+ + H2O <=> Methylmalonate + NADH + H+ (R03869, EC 1.2.1.3). Catalysed by aldehyde dehydrogenase (NAD+): FGU64_14955, FGU64_16945, FGU64_17010, FGU64_18155.
3-Methylcrotonyl-CoA <=> 3-Hydroxyisovaleryl-CoA. 3-Hydroxyisovaleryl-CoA <=> 3-Methylcrotonyl-CoA + H2O (R04137, EC 4.2.1.17). Catalysed by enoyl-CoA hydratase: FGU64_21990; 3-hydroxyacyl-CoA dehydrogenase / enoyl-CoA hydratase / 3-hydroxybutyryl-CoA epimerase: FGU64_20630.
Acetoacetate => Acetoacetyl-CoA. ATP + Acetoacetate + CoA <=> AMP + Diphosphate + Acetoacetyl-CoA (R01357, EC 6.2.1.16). Catalysed by acetoacetyl-CoA synthetase: FGU64_16860.
L-Valine <=> 3-Methyl-2-oxobutanoic acid. L-Valine + 2-Oxoglutarate <=> 3-Methyl-2-oxobutanoic acid + L-Glutamate (R01214, EC 2.6.1.42). Catalysed by branched-chain amino acid aminotransferase: FGU64_07220, FGU64_22830.
2-Methyl-3-oxopropanoate => Propanoyl-CoA. 2-Methyl-3-oxopropanoate + CoA + NAD+ <=> Propanoyl-CoA + CO2 + NADH + H+ (R00922, EC 1.2.1.27). Catalysed by malonate-semialdehyde dehydrogenase (acetylating) / methylmalonate-semialdehyde dehydrogenase: FGU64_13260.
L-Isoleucine <=> (S)-3-Methyl-2-oxopentanoic acid. L-Isoleucine + 2-Oxoglutarate <=> (S)-3-Methyl-2-oxopentanoic acid + L-Glutamate (R02199, EC 2.6.1.42). Catalysed by branched-chain amino acid aminotransferase: FGU64_07220, FGU64_22830.

[Modules complete in this genome]
Propanoyl-CoA metabolism, propanoyl-CoA => succinyl-CoA (M00741)
